Cardiolipin Biosynthesis CL(14:0/15:0/17:0/a-21:0) (SMP0273792)

Organism: Mus musculus
Category: Metabolite Pathway / Metabolic

Reactions among these elements
1. Dihydroxyacetone phosphate + NADH => Glycerol 3-phosphate + NAD; catalysed by Glycerol-3-phosphate dehydrogenase [NAD(+)], cytoplasmic (Gpd1)
2. CDP-DG(14:0/15:0) + Glycerol 3-phosphate => PGP(14:0/15:0) + Cytidine monophosphate; catalysed by CDP-diacylglycerol--glycerol-3-phosphate 3-phosphatidyltransferase, mitochondrial
3. Tetradecanoyl-CoA  + Glycerol 3-phosphate => Coenzyme A + LysoPA(14:0/0:0); catalysed by Glycerol-3-phosphate acyltransferase (Gpam), glycerol-3-phosphate acyltransferase
4. LysoPA(14:0/0:0) + Pentadecanoyl-CoA => Coenzyme A + PA(14:0/15:0); catalysed by 1-Acyl-sn-glycerol-3-phosphate acyltransferase epsilon

Proteins
Glycerol-3-phosphate dehydrogenase [NAD(+)], cytoplasmic (Gpd1, P13707); Glycerol-3-phosphate dehydrogenase [NAD(+)], cytoplasmic (Gpd1, Q5DTS5); 1-Acyl-sn-glycerol-3-phosphate acyltransferase epsilon (Agpat5, Q9D1E8); 1-acyl-sn-glycerol-3-phosphate acyltransferase epsilon (Agpat5, Q8CGN6); Phosphatidate cytidylyltransferase 2 (Cds2, Q99L43); Phosphatidate cytidylyltransferase 2 (Cds2, Q6NSU1); CDP-diacylglycerol--glycerol-3-phosphate 3-phosphatidyltransferase, mitochondrial (Pgs1, Q8BHF7); CDP-diacylglycerol--glycerol-3-phosphate 3-phosphatidyltransferase, mitochondrial (Pgs1, Q8R4R7); Phosphatidylglycerophosphatase and protein-tyrosine phosphatase 1 (Ptpmt1, Q66GT5); Phosphatidylglycerophosphatase and protein-tyrosine phosphatase 1 (Ptpmt1, Q9D622); Glycerol-3-phosphate acyltransferase

Genes in the diagram
Gpam

Metabolites
CDP-DG(14:0/15:0); Coenzyme A; Cytidine monophosphate; Cytidine triphosphate; Dihydroxyacetone phosphate; Glycerol 3-phosphate; Hydrogen Ion; LysoPA(14:0/0:0); NAD; NADH; PA(14:0/15:0); Pentadecanoyl-CoA; PG(16:0/16:0); PGP(14:0/15:0); Phosphate; Pyrophosphate; Tetradecanoyl-CoA ; Water

Summary
Cardiolipin (CL) is an important component of the inner mitochondrial membrane where it constitutes about 20% of the total lipid composition. It is essential for the optimal function of numerous enzymes that are involved in mitochondrial energy metabolism (Wikipedia). Cardiolipin biosynthesis occurs mainly in the mitochondria, but there also exists an alternative synthesis route for CDP-diacylglycerol that takes place in the endoplasmic reticulum. This second route may supplement this pathway. All membrane-localized enzymes are coloured dark green in the image. First, dihydroxyacetone phosphate (or glycerone phosphate) from glycolysis is used by the cytosolic enzyme glycerol-3-phosphate dehydrogenase [NAD(+)] to synthesize sn-glycerol 3-phosphate. Second, the mitochondrial outer membrane enzyme glycerol-3-phosphate acyltransferase esterifies an acyl-group to the sn-1 position of sn-glycerol 3-phosphate to form 1-acyl-sn-glycerol 3-phosphate (lysophosphatidic acid or LPA). Third, the enzyme 1-acyl-sn-glycerol-3-phosphate acyltransferase converts LPA into phosphatidic acid (PA or 1,2-diacyl-sn-glycerol 3-phosphate) by esterifying an acyl-group to the sn-2 position of the glycerol backbone. PA is then transferred to the inner mitochondrial membrane to continue cardiolipin synthesis. Fourth, magnesium-dependent phosphatidate cytidylyltransferase catalyzes the conversion of PA into CDP-diacylglycerol. Fifth, CDP-diacylglycerol--glycerol-3-phosphate 3-phosphatidyltransferase synthesizes phosphatidylglycerophosphate (PGP). Sixth, phosphatidylglycerophosphatase and protein-tyrosine phosphatase dephosphorylates PGP to form phosphatidylglycerol (PG). Last, cardiolipin synthase catalyzes the synthesis of cardiolipin by transferring a phosphatidyl group from a second CDP-diacylglycerol to PG. It requires a divalent metal cation cofactor.

References
PMID 3027100, PMID 3755721, PMID 3015943, PMID 1721057, PMID 16682971, PMID 16141072